Butanoate metabolism in Neorickettsia risticii (strain Illinois)
Subsystem of Path2Models BMID000000141670, a genome-scale metabolic model of Neorickettsia risticii (strain Illinois). It holds 3 reactions and 10 genes.
The model assigns no subsystems; reactions are grouped by the KEGG pathway of their KEGG reaction, so a group may be only a fragment of its pathway. Arrows are two-way because the pipeline did not curate directions.

- succinate(2-) + Ubiquinone <=> Ubiquinol + fumarate(2-) in the intracellular. Succinate:ubiquinone oxidoreductase (EC 1.3.5.1), encoded by NRI_0045 or NRI_0046 or NRI_0359 or NRI_0360 or NRI_0511. KEGG R02164.
- CoA + pyruvate <=> acetyl-CoA(4-) + formate in the intracellular. Acetyl-CoA:formate C-acetyltransferase (EC 1.97.1.4, 2.3.1.54), encoded by NRI_0438 or NRI_0648 or NRI_0720 or NRI_0768 or NRI_0910. KEGG R00212.
- H(+) + CO(2) + reduced ferredoxin + acetyl-CoA(4-) <=> CoA + oxidized ferredoxin + pyruvate in the intracellular. pyruvate:ferredoxin 2-oxidoreductase (CoA-acetylating) (EC 1.2.7.-, 1.2.7.1), encoded by NRI_0438 or NRI_0648 or NRI_0720 or NRI_0768 or NRI_0910. KEGG R01196.

Genes: NRI_0438, NRI_0648, NRI_0720, NRI_0768, NRI_0910, NRI_0045, NRI_0046, NRI_0359, NRI_0360, NRI_0511